Tetrahydrobiopterin metabolism in Helicobacter pylori Hp A 16
Subsystem of AGORA2 Helicobacter pylori Hp A 16, a genome-scale metabolic model of Helicobacter pylori Hp A 16, version 2.01. It holds 3 reactions and 3 genes.
Reactions are grouped by the subsystem they have in other AGORA2 strains.

1. 6, 7-Dihydropteridine Reductase, EC 1.5.1.34
   6,7-dihydrobiopterin + proton + Nicotinamide adenine dinucleotide - reduced => Nicotinamide adenine dinucleotide + 5,6,7,8-tetrahydrobiopterin  (cytoplasm)
   Genes: AYS11_RS05645 or AYS11_RS03875

2. GTP Cyclohydrolase I, EC 3.5.4.16
   GTP + Water => 7,8-dihydroneopterin 3-triphosphate(4-) + Formate + proton  (cytoplasm)
   Genes: 992055.3.1146_1.peg

3. NADPH:6, 7-Dihydropteridine Oxidoreductase Ec:1.5.1.34
   6,7-dihydrobiopterin + proton + Nicotinamide adenine dinucleotide phosphate - reduced => Nicotinamide adenine dinucleotide phosphate + 5,6,7,8-tetrahydrobiopterin  (cytoplasm)
   Genes: AYS11_RS05645 or AYS11_RS03875